One subsystem of AGORA2 Escherichia coli O157 H7 str FRIK966, a genome-scale metabolic model of Escherichia coli O157 H7 str FRIK966, version 2.01: 1132 reactions (part 2 of 6).

- 2-Oxoglutarate [periplasm] + H+ [periplasm] <-> 2-Oxoglutarate [cytosol] + H+ [cytosol]. 2-oxoglutarate reversible transport via symport, periplasmatic, no gene assigned.
- L-alanyl-L-aspartate [extracellular space] <-> L-alanyl-L-aspartate [periplasm]. L-alanyl-L-aspartate diffusion extracellular to periplasm, no gene assigned.
- L-alanyl-L-aspartate [periplasm] + ATP [cytosol] + H2O [cytosol] -> ADP [cytosol] + L-alanyl-L-aspartate [cytosol] + H+ [cytosol] + phosphate [cytosol]. L-alanyl-L-aspartate transport via ABC system, periplasmatic, no gene assigned.
- L-alanyl-L-glutamine [extracellular space] <-> L-alanyl-L-glutamine [periplasm]. L-alanyl-L-glutamine diffusion extracellular to periplasm, no gene assigned.
- L-alanyl-L-glutamine [periplasm] + ATP [cytosol] + H2O [cytosol] -> ADP [cytosol] + L-alanyl-L-glutamine [cytosol] + H+ [cytosol] + phosphate [cytosol]. L-alanyl-L-glutamine transport via ABC system, periplasmatic, no gene assigned.
- L-alanyl-L-glutamate [extracellular space] <-> L-alanyl-L-glutamate [periplasm]. L-alanyl-L-glutamate diffusion extracellular to periplasm, no gene assigned.
- L-alanyl-L-glutamate [periplasm] + ATP [cytosol] + H2O [cytosol] -> ADP [cytosol] + L-alanyl-L-glutamate [cytosol] + H+ [cytosol] + phosphate [cytosol]. L-alanyl-L-glutamate transport via ABC system, periplasmatic, no gene assigned.
- L-alanylglycine [extracellular space] <-> L-alanylglycine [periplasm]. L-alanylglycine diffusion extracellular to periplasm, no gene assigned.
- L-alanylglycine [periplasm] + ATP [cytosol] + H2O [cytosol] -> ADP [cytosol] + L-alanylglycine [cytosol] + H+ [cytosol] + phosphate [cytosol]. L-alanylglycine transport via ABC system, periplasmatic, no gene assigned.
- L-alanyl-L-histidine [extracellular space] <-> L-alanyl-L-histidine [periplasm]. L-alanyl-L-histidine diffusion extracellular to periplasm, no gene assigned.
- L-alanyl-L-histidine [periplasm] + ATP [cytosol] + H2O [cytosol] -> ADP [cytosol] + L-alanyl-L-histidine [cytosol] + H+ [cytosol] + phosphate [cytosol]. L-alanyl-L-histidine transport via ABC system, periplasmatic, no gene assigned.
- L-alanyl-L-leucine [extracellular space] <-> L-alanyl-L-leucine [periplasm]. L-alanyl-L-leucine diffusion extracellular to periplasm, no gene assigned.
- L-alanyl-L-leucine [periplasm] + ATP [cytosol] + H2O [cytosol] -> ADP [cytosol] + L-alanyl-L-leucine [cytosol] + H+ [cytosol] + phosphate [cytosol]. L-alanyl-L-leucine transport via ABC system, periplasmatic, no gene assigned.
- L-alanyl-L-threonine [extracellular space] <-> L-alanyl-L-threonine [periplasm]. L-alanyl-L-threonine diffusion extracellular to periplasm, no gene assigned.
- L-alanyl-L-threonine [periplasm] + ATP [cytosol] + H2O [cytosol] -> ADP [cytosol] + L-alanyl-L-threonine [cytosol] + H+ [cytosol] + phosphate [cytosol]. L-alanyl-L-threonine transport via ABC system, periplasmatic, no gene assigned.
- D-alanine [extracellular space] <-> D-alanine [periplasm]. D-alanine diffusion extracellular to periplasm, no gene assigned.
- D-alanine [periplasm] + H+ [periplasm] <-> D-alanine [cytosol] + H+ [cytosol]. D-Alanine Transport via Proton Symport, periplasmatic, no gene assigned.
- L-alanine [extracellular space] <-> L-alanine [periplasm]. L-alanine diffusion extracellular to periplasm, no gene assigned.
- L-alanine [periplasm] <-> L-alanine [cytosol]. Transport of Alanine via Pat4, periplasmatic, no gene assigned.
- L-alanine [periplasm] + H+ [periplasm] -> L-alanine [cytosol] + H+ [cytosol]. L-alanine transport in via proton symport, periplasmatic, no gene assigned.
- Allantoin [extracellular space] <-> Allantoin [periplasm]. Allantoin diffusion extracellular to periplasm, no gene assigned.
- Allantoin [periplasm] + H+ [periplasm] <-> Allantoin [cytosol] + H+ [cytosol]. Allatoin transport in via proton symport, periplasmatic, no gene assigned.
- 4-Hydroxyalprazolam Glucuronide [extracellular space] <-> 4-Hydroxyalprazolam Glucuronide [periplasm]. 4-Hydroxyalprazolam Glucuronide diffusion extracellular to periplasm, no gene assigned.
- 4-Hydroxyalprazolam Glucuronide [periplasm] + H+ [periplasm] -> 4-Hydroxyalprazolam Glucuronide [cytosol] + H+ [cytosol]. Glucuronate transport in via proton symport 4-Hydroxyalprazolam Glucuronide, periplasmatic, no gene assigned.
- 4-Hydroxyalprazolam [cytosol] -> 4-Hydroxyalprazolam [periplasm]. beta-glucuronidase reaction product export 4-Hydroxyalprazolam, periplasmatic, no gene assigned.
- 4-Hydroxyalprazolam [extracellular space] <-> 4-Hydroxyalprazolam [periplasm]. 4-Hydroxyalprazolam diffusion extracellular to periplasm, no gene assigned.
- Alpha-Hydroxyalprazolam Glucuronide [extracellular space] <-> Alpha-Hydroxyalprazolam Glucuronide [periplasm]. Alpha-Hydroxyalprazolam Glucuronide diffusion extracellular to periplasm, no gene assigned.
- Alpha-Hydroxyalprazolam Glucuronide [periplasm] + H+ [periplasm] -> Alpha-Hydroxyalprazolam Glucuronide [cytosol] + H+ [cytosol]. Glucuronate transport in via proton symport Alpha-Hydroxyalprazolam Glucuronide, periplasmatic, no gene assigned.
- Alpha-Hydroxyalprazolam [cytosol] -> Alpha-Hydroxyalprazolam [periplasm]. beta-glucuronidase reaction product export Alpha-Hydroxyalprazolam, periplasmatic, no gene assigned.
- Alpha-Hydroxyalprazolam [extracellular space] <-> Alpha-Hydroxyalprazolam [periplasm]. Alpha-Hydroxyalprazolam diffusion extracellular to periplasm, no gene assigned.
- Desmethylalfentanil Glucuronide (AM14 Glucuronide) [extracellular space] <-> Desmethylalfentanil Glucuronide (AM14 Glucuronide) [periplasm]. Desmethylalfentanil Glucuronide (AM14 Glucuronide) diffusion extracellular to periplasm, no gene assigned.
- Desmethylalfentanil Glucuronide (AM14 Glucuronide) [periplasm] + H+ [periplasm] -> Desmethylalfentanil Glucuronide (AM14 Glucuronide) [cytosol] + H+ [cytosol]. Glucuronate transport in via proton symport Desmethylalfentanil Glucuronide (AM14 Glucuronide), periplasmatic, no gene assigned.
- Desmethylalfentanil (AM14) [cytosol] -> Desmethylalfentanil (AM14) [periplasm]. beta-glucuronidase reaction product export Desmethylalfentanil (AM14), periplasmatic, no gene assigned.
- Desmethylalfentanil (AM14) [extracellular space] <-> Desmethylalfentanil (AM14) [periplasm]. Desmethylalfentanil (AM14) diffusion extracellular to periplasm, no gene assigned.
- AM1c (cyclosporine) [cytosol] -> AM1c (cyclosporine) [periplasm]. beta-glucuronidase reaction product export AM1c (cyclosporine), periplasmatic, no gene assigned.
- AM1c (cyclosporine) [extracellular space] <-> AM1c (cyclosporine) [periplasm]. AM1c (cyclosporine) diffusion extracellular to periplasm, no gene assigned.
- AM1c-glucuronide (cyclosporine) [extracellular space] <-> AM1c-glucuronide (cyclosporine) [periplasm]. AM1c-glucuronide (cyclosporine) diffusion extracellular to periplasm, no gene assigned.
- AM1c-glucuronide (cyclosporine) [periplasm] + H+ [periplasm] -> AM1c-glucuronide (cyclosporine) [cytosol] + H+ [cytosol]. Glucuronate transport in via proton symport AM1c-glucuronide (cyclosporine), periplasmatic, no gene assigned.
- N-(4-Hydroxyphenyl)Propanamide Glucuronide (AM5 Glucuronide) [extracellular space] <-> N-(4-Hydroxyphenyl)Propanamide Glucuronide (AM5 Glucuronide) [periplasm]. N-(4-Hydroxyphenyl)Propanamide Glucuronide (AM5 Glucuronide) diffusion extracellular to periplasm, no gene assigned.
- N-(4-Hydroxyphenyl)Propanamide Glucuronide (AM5 Glucuronide) [periplasm] + H+ [periplasm] -> N-(4-Hydroxyphenyl)Propanamide Glucuronide (AM5 Glucuronide) [cytosol] + H+ [cytosol]. Glucuronate transport in via proton symport N-(4-Hydroxyphenyl)Propanamide Glucuronide (AM5 Glucuronide), periplasmatic, no gene assigned.
- N-(4-Hydroxyphenyl)Propanamide (AM5) [cytosol] -> N-(4-Hydroxyphenyl)Propanamide (AM5) [periplasm]. beta-glucuronidase reaction product export N-(4-Hydroxyphenyl)Propanamide (AM5), periplasmatic, no gene assigned.
- N-(4-Hydroxyphenyl)Propanamide (AM5) [extracellular space] <-> N-(4-Hydroxyphenyl)Propanamide (AM5) [periplasm]. N-(4-Hydroxyphenyl)Propanamide (AM5) diffusion extracellular to periplasm, no gene assigned.
- Desmethylnoralfentanil Glucuronide (AM6 Glucuronide) [extracellular space] <-> Desmethylnoralfentanil Glucuronide (AM6 Glucuronide) [periplasm]. Desmethylnoralfentanil Glucuronide (AM6 Glucuronide) diffusion extracellular to periplasm, no gene assigned.
- Desmethylnoralfentanil Glucuronide (AM6 Glucuronide) [periplasm] + H+ [periplasm] -> Desmethylnoralfentanil Glucuronide (AM6 Glucuronide) [cytosol] + H+ [cytosol]. Glucuronate transport in via proton symport Desmethylnoralfentanil Glucuronide (AM6 Glucuronide), periplasmatic, no gene assigned.
- Desmethylnoralfentanil (AM6) [cytosol] -> Desmethylnoralfentanil (AM6) [periplasm]. beta-glucuronidase reaction product export Desmethylnoralfentanil (AM6), periplasmatic, no gene assigned.
- Desmethylnoralfentanil (AM6) [extracellular space] <-> Desmethylnoralfentanil (AM6) [periplasm]. Desmethylnoralfentanil (AM6) diffusion extracellular to periplasm, no gene assigned.
- Carboxylamiodarone Glucuronide (M19) [extracellular space] <-> Carboxylamiodarone Glucuronide (M19) [periplasm]. Carboxylamiodarone Glucuronide (M19) diffusion extracellular to periplasm, no gene assigned.
- Carboxylamiodarone Glucuronide (M19) [periplasm] + H+ [periplasm] -> Carboxylamiodarone Glucuronide (M19) [cytosol] + H+ [cytosol]. Glucuronate transport in via proton symport Carboxylamiodarone Glucuronide (M19), periplasmatic, no gene assigned.
- Carboxylamiodarone (M12) [cytosol] -> Carboxylamiodarone (M12) [periplasm]. beta-glucuronidase reaction product export Carboxylamiodarone (M12), periplasmatic, no gene assigned.
- Carboxylamiodarone (M12) [extracellular space] <-> Carboxylamiodarone (M12) [periplasm]. Carboxylamiodarone (M12) diffusion extracellular to periplasm, no gene assigned.
- Amiodarone Glucuronide (M16) [extracellular space] <-> Amiodarone Glucuronide (M16) [periplasm]. Amiodarone Glucuronide (M16) diffusion extracellular to periplasm, no gene assigned.
- Amiodarone Glucuronide (M16) [periplasm] + H+ [periplasm] -> Amiodarone Glucuronide (M16) [cytosol] + H+ [cytosol]. Glucuronate transport in via proton symport Amiodarone Glucuronide (M16), periplasmatic, no gene assigned.
- Amiodarone [cytosol] -> Amiodarone [periplasm]. beta-glucuronidase reaction product export Amiodarone, periplasmatic, no gene assigned.
- Amiodarone [extracellular space] <-> Amiodarone [periplasm]. Amiodarone diffusion extracellular to periplasm, no gene assigned.
- Amantadine M6 Glucuronide [extracellular space] <-> Amantadine M6 Glucuronide [periplasm]. Amantadine M6 Glucuronide diffusion extracellular to periplasm, no gene assigned.
- Amantadine M6 Glucuronide [periplasm] + H+ [periplasm] -> Amantadine M6 Glucuronide [cytosol] + H+ [cytosol]. Glucuronate transport in via proton symport Amantadine M6 Glucuronide, periplasmatic, no gene assigned.
- Oxidation Product Of M3 M6 [cytosol] -> Oxidation Product Of M3 M6 [periplasm]. beta-glucuronidase reaction product export Oxidation Product Of M3 M6, periplasmatic, no gene assigned.
- Oxidation Product Of M3 M6 [extracellular space] <-> Oxidation Product Of M3 M6 [periplasm]. Oxidation Product Of M3 M6 diffusion extracellular to periplasm, no gene assigned.
- 4-Aminobenzoylglycine Glucuronide [extracellular space] <-> 4-Aminobenzoylglycine Glucuronide [periplasm]. 4-Aminobenzoylglycine Glucuronide diffusion extracellular to periplasm, no gene assigned.
- 4-Aminobenzoylglycine Glucuronide [periplasm] + H+ [periplasm] -> 4-Aminobenzoylglycine Glucuronide [cytosol] + H+ [cytosol]. Glucuronate transport in via proton symport 4-Aminobenzoylglycine Glucuronide, periplasmatic, no gene assigned.
- 4-Aminobenzoylglycine [cytosol] -> 4-Aminobenzoylglycine [periplasm]. beta-glucuronidase reaction product export 4-Aminobenzoylglycine, periplasmatic, no gene assigned.
- 4-Aminobenzoylglycine [extracellular space] <-> 4-Aminobenzoylglycine [periplasm]. 4-Aminobenzoylglycine diffusion extracellular to periplasm, no gene assigned.
- 7-Amino Nitrozepam [extracellular space] <-> 7-Amino Nitrozepam [periplasm]. 7-Amino Nitrozepam diffusion extracellular to periplasm, no gene assigned.
- L-arabinose [extracellular space] <-> L-arabinose [periplasm]. L-arabinose diffusion extracellular to periplasm, no gene assigned.
- L-arabinose [periplasm] + ATP [cytosol] + H2O [cytosol] -> ADP [cytosol] + L-arabinose [cytosol] + H+ [cytosol] + phosphate [cytosol]. L-arabinose transport via ABC system, periplasmatic (EC 3.6.3.17), no gene assigned.
- Arbutin [extracellular space] <-> Arbutin [periplasm]. Arbutin diffusion extracellular to periplasm, no gene assigned.
- Arbutin [periplasm] + Phosphoenolpyruvate [cytosol] -> Arbutin 6-phosphate [cytosol] + Pyruvate [cytosol]. arbutin transport via PEP:Pyr PTS, periplasmatic, no gene assigned.
- L-arginine [extracellular space] <-> L-arginine [periplasm]. L-arginine diffusion extracellular to periplasm, no gene assigned.
- L-arginine [periplasm] + Ornithine [cytosol] <-> L-arginine [cytosol] + Ornithine [periplasm]. Y+Lat2 Utilized Transport, periplasmatic, no gene assigned.
- ATP [cytosol] + H2O [cytosol] + Ornithine [periplasm] -> ADP [cytosol] + H+ [cytosol] + Ornithine [cytosol] + phosphate [cytosol]. ornithine transport via ABC system, periplasmatic (EC 3.6.3.21), no gene assigned.
- Ornithine [cytosol] + Putrescine [periplasm] <-> Ornithine [periplasm] + Putrescine [cytosol]. putrescine/ornithine antiporter, periplasmatic, no gene assigned.
- Ornithine [extracellular space] <-> Ornithine [periplasm]. Ornithine diffusion extracellular to periplasm, no gene assigned.
- Putrescine [cytosol] -> Putrescine [periplasm]. putrescine excretion (cytosol to extracellular), periplasmatic, no gene assigned.
- ATP [cytosol] + H2O [cytosol] + Putrescine [periplasm] -> ADP [cytosol] + H+ [cytosol] + phosphate [cytosol] + Putrescine [cytosol]. Putrescine-ABC transport, periplasmatic (EC 3.6.3.31), no gene assigned.
- H+ [periplasm] + Putrescine [periplasm] -> H+ [cytosol] + Putrescine [cytosol]. putrescine transport in via proton symport, periplasmatic, no gene assigned.
- Putrescine [extracellular space] <-> Putrescine [periplasm]. Putrescine diffusion extracellular to periplasm, no gene assigned.
- L-asparagine [extracellular space] <-> L-asparagine [periplasm]. L-asparagine diffusion extracellular to periplasm, no gene assigned.
- L-asparagine [periplasm] + H+ [periplasm] <-> L-asparagine [cytosol] + H+ [cytosol]. L-asparagine reversible transport via proton symport, periplasmatic, no gene assigned.
- arsenite [extracellular space] <-> arsenite [periplasm]. arsenite diffusion extracellular to periplasm, no gene assigned.
- arsenite [periplasm] <-> arsenite [cytosol]. arsenite transport via diffusion, periplasmatic, no gene assigned.
- arsenate [extracellular space] <-> arsenate [periplasm]. arsenate diffusion extracellular to periplasm, no gene assigned.
- arsenate [periplasm] <-> arsenate [cytosol]. Arsenate transport via permease, periplasmatic, no gene assigned.
- L-aspartate [extracellular space] <-> L-aspartate [periplasm]. L-aspartate diffusion extracellular to periplasm, no gene assigned.
- L-aspartate [periplasm] + ATP [cytosol] + H2O [cytosol] -> ADP [cytosol] + L-aspartate [cytosol] + H+ [cytosol] + phosphate [cytosol]. L-aspartate transport via ABC system, periplasmatic (EC 3.6.3.21), no gene assigned.
- L-aspartate [periplasm] + 2 H+ [periplasm] -> L-aspartate [cytosol] + 2 H+ [cytosol]. Aspartate transport via proton symport (2 H) irreversible, periplasmatic, no gene assigned.
- L-aspartate [periplasm] + 3 H+ [periplasm] -> L-aspartate [cytosol] + 3 H+ [cytosol]. L-asparate transport via proton symport (3 H), periplasmatic, no gene assigned.
- atorvastatin-acid [cytosol] -> atorvastatin-acid [periplasm]. beta-glucuronidase reaction product export atorvastatin-acid, periplasmatic, no gene assigned.
- atorvastatin-acid [extracellular space] <-> atorvastatin-acid [periplasm]. atorvastatin-acid diffusion extracellular to periplasm, no gene assigned.
- atorvastatin-acyl-glucuronide / G2 [extracellular space] <-> atorvastatin-acyl-glucuronide / G2 [periplasm]. atorvastatin-acyl-glucuronide / G2 diffusion extracellular to periplasm, no gene assigned.
- atorvastatin-acyl-glucuronide / G2 [periplasm] + H+ [periplasm] -> atorvastatin-acyl-glucuronide / G2 [cytosol] + H+ [cytosol]. Glucuronate transport in via proton symport atorvastatin-acyl-glucuronide / G2, periplasmatic, no gene assigned.
- atorvastatin-ether-glucuronide -G1 [extracellular space] <-> atorvastatin-ether-glucuronide -G1 [periplasm]. atorvastatin-ether-glucuronide -G1 diffusion extracellular to periplasm, no gene assigned.
- atorvastatin-ether-glucuronide -G1 [periplasm] + H+ [periplasm] -> atorvastatin-ether-glucuronide -G1 [cytosol] + H+ [cytosol]. Glucuronate transport in via proton symport atorvastatin-ether-glucuronide -G1, periplasmatic, no gene assigned.
- atorvastatin-lactone-ether-glucuronide / G3 [extracellular space] <-> atorvastatin-lactone-ether-glucuronide / G3 [periplasm]. atorvastatin-lactone-ether-glucuronide / G3 diffusion extracellular to periplasm, no gene assigned.
- atorvastatin-lactone-ether-glucuronide / G3 [periplasm] + H+ [periplasm] -> atorvastatin-lactone-ether-glucuronide / G3 [cytosol] + H+ [cytosol]. Glucuronate transport in via proton symport atorvastatin-lactone-ether-glucuronide / G3, periplasmatic, no gene assigned.
- atorvastatin-lactone [cytosol] -> atorvastatin-lactone [periplasm]. beta-glucuronidase reaction product export atorvastatin-lactone, periplasmatic, no gene assigned.
- atorvastatin-lactone [extracellular space] <-> atorvastatin-lactone [periplasm]. atorvastatin-lactone diffusion extracellular to periplasm, no gene assigned.
- Bis-(P-Hydroxy-Phenyl)-Pyridyl-2-Methane Glucuronide [extracellular space] <-> Bis-(P-Hydroxy-Phenyl)-Pyridyl-2-Methane Glucuronide [periplasm]. Bis-(P-Hydroxy-Phenyl)-Pyridyl-2-Methane Glucuronide diffusion extracellular to periplasm, no gene assigned.
- Bis-(P-Hydroxy-Phenyl)-Pyridyl-2-Methane Glucuronide [periplasm] + H+ [periplasm] -> Bis-(P-Hydroxy-Phenyl)-Pyridyl-2-Methane Glucuronide [cytosol] + H+ [cytosol]. Glucuronate transport in via proton symport Bis-(P-Hydroxy-Phenyl)-Pyridyl-2-Methane Glucuronide, periplasmatic, no gene assigned.
- (Bis-(P-Hydroxyphenyl)-Pyridyl-2-Methane [cytosol] -> (Bis-(P-Hydroxyphenyl)-Pyridyl-2-Methane [periplasm]. beta-glucuronidase reaction product export (Bis-(P-Hydroxyphenyl)-Pyridyl-2-Methane, periplasmatic, no gene assigned.
- (Bis-(P-Hydroxyphenyl)-Pyridyl-2-Methane [extracellular space] <-> (Bis-(P-Hydroxyphenyl)-Pyridyl-2-Methane [periplasm]. (Bis-(P-Hydroxyphenyl)-Pyridyl-2-Methane diffusion extracellular to periplasm, no gene assigned.
- BILR 355 [cytosol] -> BILR 355 [periplasm]. beta-glucuronidase reaction product export BILR 355, periplasmatic, no gene assigned.
- BILR 355 [extracellular space] <-> BILR 355 [periplasm]. BILR 355 diffusion extracellular to periplasm, no gene assigned.
- BILR M10 [extracellular space] <-> BILR M10 [periplasm]. BILR M10 diffusion extracellular to periplasm, no gene assigned.
- BILR M10 [periplasm] + H+ [periplasm] -> BILR M10 [cytosol] + H+ [cytosol]. Glucuronate transport in via proton symport BILR M10, periplasmatic, no gene assigned.
- BILR M12 [extracellular space] <-> BILR M12 [periplasm]. BILR M12 diffusion extracellular to periplasm, no gene assigned.
- BILR M12 [periplasm] + H+ [periplasm] -> BILR M12 [cytosol] + H+ [cytosol]. Glucuronate transport in via proton symport BILR M12, periplasmatic, no gene assigned.
- BILR M14 [cytosol] -> BILR M14 [periplasm]. beta-glucuronidase reaction product export BILR M14, periplasmatic, no gene assigned.
- BILR M14 [extracellular space] <-> BILR M14 [periplasm]. BILR M14 diffusion extracellular to periplasm, no gene assigned.
- BILR M15 [extracellular space] <-> BILR M15 [periplasm]. BILR M15 diffusion extracellular to periplasm, no gene assigned.
- BILR M15 [periplasm] + H+ [periplasm] -> BILR M15 [cytosol] + H+ [cytosol]. Glucuronate transport in via proton symport BILR M15, periplasmatic, no gene assigned.
- BILR M16 [extracellular space] <-> BILR M16 [periplasm]. BILR M16 diffusion extracellular to periplasm, no gene assigned.
- BILR M16 [periplasm] + H+ [periplasm] -> BILR M16 [cytosol] + H+ [cytosol]. Glucuronate transport in via proton symport BILR M16, periplasmatic, no gene assigned.
- BILR M7 [cytosol] -> BILR M7 [periplasm]. beta-glucuronidase reaction product export BILR M7, periplasmatic, no gene assigned.
- BILR M7 [extracellular space] <-> BILR M7 [periplasm]. BILR M7 diffusion extracellular to periplasm, no gene assigned.
- Bosentan Glucuronide [extracellular space] <-> Bosentan Glucuronide [periplasm]. Bosentan Glucuronide diffusion extracellular to periplasm, no gene assigned.
- Bosentan Glucuronide [periplasm] + H+ [periplasm] -> Bosentan Glucuronide [cytosol] + H+ [cytosol]. Glucuronate transport in via proton symport Bosentan Glucuronide, periplasmatic, no gene assigned.
- Bosentan [cytosol] -> Bosentan [periplasm]. beta-glucuronidase reaction product export Bosentan, periplasmatic, no gene assigned.
- Bosentan [extracellular space] <-> Bosentan [periplasm]. Bosentan diffusion extracellular to periplasm, no gene assigned.
- Biotin [extracellular space] <-> Biotin [periplasm]. Biotin diffusion extracellular to periplasm, no gene assigned.
- Biotin [periplasm] <-> Biotin [cytosol]. Biotin uptake via permease (reversible), periplasmatic, no gene assigned.
- butanesulfonate [extracellular space] <-> butanesulfonate [periplasm]. butanesulfonate diffusion extracellular to periplasm, no gene assigned.
- ATP [cytosol] + butanesulfonate [periplasm] + H2O [cytosol] -> ADP [cytosol] + butanesulfonate [cytosol] + H+ [cytosol] + phosphate [cytosol]. butanesulfonate transport via ABC system, periplasmatic, no gene assigned.
- Benzamide [periplasm] + H+ [periplasm] <-> Benzamide [cytosol] + H+ [cytosol]. Benzamide transport via proton symport, periplasm, no gene assigned.
- Benzoic Acid Glucuronide [extracellular space] <-> Benzoic Acid Glucuronide [periplasm]. Benzoic Acid Glucuronide diffusion extracellular to periplasm, no gene assigned.
- Benzoic Acid Glucuronide [periplasm] + H+ [periplasm] -> Benzoic Acid Glucuronide [cytosol] + H+ [cytosol]. Glucuronate transport in via proton symport Benzoic Acid Glucuronide, periplasmatic, no gene assigned.
- benzoate [cytosol] -> benzoate [periplasm]. beta-glucuronidase reaction product export Benzoate, periplasmatic, no gene assigned.
- benzoate [extracellular space] <-> benzoate [periplasm]. benzoate diffusion extracellular to periplasm, no gene assigned.
- chenodeoxycholate [extracellular space] <-> chenodeoxycholate [periplasm]. chenodeoxycholate diffusion extracellular to periplasm, no gene assigned.
- chenodeoxycholate [periplasm] + H+ [periplasm] <-> chenodeoxycholate [cytosol] + H+ [cytosol]. Bile acid transport, chenodeoxycholate, periplasmatic, no gene assigned.
- calcium(2+) [extracellular space] <-> calcium(2+) [periplasm]. calcium(2+) diffusion extracellular to periplasm (EC 3.6.3.8), no gene assigned.
- calcium(2+) [periplasm] + H+ [cytosol] -> calcium(2+) [cytosol] + H+ [periplasm]. Calcium transport via proton antiport, irreversible, periplasmatic, no gene assigned.
- S-carboxy ibuprofen glucuronide [extracellular space] <-> S-carboxy ibuprofen glucuronide [periplasm]. S-carboxy ibuprofen glucuronide diffusion extracellular to periplasm, no gene assigned.
- S-carboxy ibuprofen glucuronide [periplasm] + H+ [periplasm] -> S-carboxy ibuprofen glucuronide [cytosol] + H+ [cytosol]. Glucuronate transport in via proton symport (in),S-carboxy ibuprofen glucuronide, periplasmatic, no gene assigned.
- S-carboxy ibuprofen [cytosol] -> S-carboxy ibuprofen [periplasm]. beta-glucuronidase reaction product export,S-carboxy ibuprofen, periplasmatic, no gene assigned.
- S-carboxy ibuprofen [extracellular space] <-> S-carboxy ibuprofen [periplasm]. S-carboxy ibuprofen diffusion extracellular to periplasm, no gene assigned.
- Cob(I)alamin [extracellular space] <-> Cob(I)alamin [periplasm]. Cob(I)alamin diffusion extracellular to periplasm, no gene assigned.
- ATP [cytosol] + Cob(I)alamin [periplasm] + H2O [cytosol] -> ADP [cytosol] + Cob(I)alamin [cytosol] + H+ [cytosol] + phosphate [cytosol]. Cob(1)alamin transport via ABC system, periplasmatic (EC 3.6.3.33), no gene assigned.
- Cob(I)alamin [cytosol] -> Cob(I)alamin [periplasm]. Cobalamin secretion, periplasmatic, no gene assigned.
- Cob(II)alamin [extracellular space] <-> Cob(II)alamin [periplasm]. Cob(II)alamin diffusion extracellular to periplasm, no gene assigned.
- ATP [cytosol] + Cob(II)alamin [periplasm] + H2O [cytosol] -> ADP [cytosol] + Cob(II)alamin [cytosol] + H+ [cytosol] + phosphate [cytosol]. Cob(II)alamin transport via ABC system, periplasmatic, no gene assigned.
- Carbamazepine Glucuronide [extracellular space] <-> Carbamazepine Glucuronide [periplasm]. Carbamazepine Glucuronide diffusion extracellular to periplasm, no gene assigned.
- Carbamazepine Glucuronide [periplasm] + H+ [periplasm] -> Carbamazepine Glucuronide [cytosol] + H+ [cytosol]. Glucuronate transport in via proton symport Carbamazepine Glucuronide, periplasmatic, no gene assigned.
- Carbamazepine [cytosol] -> Carbamazepine [periplasm]. beta-glucuronidase reaction product export Carbamazepine, periplasmatic, no gene assigned.
- Carbamazepine [extracellular space] <-> Carbamazepine [periplasm]. Carbamazepine diffusion extracellular to periplasm, no gene assigned.
- ATP [cytosol] + Cadmium [cytosol] + H2O [cytosol] -> ADP [cytosol] + Cadmium [periplasm] + H+ [cytosol] + phosphate [cytosol]. cadmium transport out via ABC system, periplasmatic, no gene assigned.
- Cadmium [extracellular space] <-> Cadmium [periplasm]. Cadmium diffusion extracellular to periplasm, no gene assigned.
- CD6168 Glucuronide [extracellular space] <-> CD6168 Glucuronide [periplasm]. CD6168 Glucuronide diffusion extracellular to periplasm, no gene assigned.
- CD6168 Glucuronide [periplasm] + H+ [periplasm] -> CD6168 Glucuronide [cytosol] + H+ [cytosol]. Glucuronate transport in via proton symport CD6168 Glucuronide, periplasmatic, no gene assigned.
- CD6168 [cytosol] -> CD6168 [periplasm]. beta-glucuronidase reaction product export CD6168, periplasmatic, no gene assigned.
- CD6168 [extracellular space] <-> CD6168 [periplasm]. CD6168 diffusion extracellular to periplasm, no gene assigned.
- L-cysteinylglycine [extracellular space] <-> L-cysteinylglycine [periplasm]. L-cysteinylglycine diffusion extracellular to periplasm, no gene assigned.
- ATP [cytosol] + L-cysteinylglycine [periplasm] + H2O [cytosol] -> ADP [cytosol] + L-cysteinylglycine [cytosol] + H+ [cytosol] + phosphate [cytosol]. L-cysteinylglycine transport via ABC system, periplasmatic, no gene assigned.
- Chloramphenicol 3-Glucuronide [extracellular space] <-> Chloramphenicol 3-Glucuronide [periplasm]. Chloramphenicol 3-Glucuronide diffusion extracellular to periplasm, no gene assigned.
- Chloramphenicol 3-Glucuronide [periplasm] + H+ [periplasm] -> Chloramphenicol 3-Glucuronide [cytosol] + H+ [cytosol]. Glucuronate transport in via proton symport Chloramphenicol 3-Glucuronide, periplasmatic, no gene assigned.
- Chloramphenicol [cytosol] -> Chloramphenicol [periplasm]. beta-glucuronidase reaction product export Chloramphenicol, periplasmatic, no gene assigned.
- Chloramphenicol [extracellular space] <-> Chloramphenicol [periplasm]. Chloramphenicol diffusion extracellular to periplasm, no gene assigned.
- Cholate [extracellular space] <-> Cholate [periplasm]. Cholate diffusion extracellular to periplasm, no gene assigned.
- Cholate [periplasm] + H+ [periplasm] <-> Cholate [cytosol] + H+ [cytosol]. Bile acid transport, cholate, periplasmatic, no gene assigned.
- Choline [extracellular space] <-> Choline [periplasm]. Choline diffusion extracellular to periplasm, no gene assigned.
- Choline [periplasm] + H+ [periplasm] <-> Choline [cytosol] + H+ [cytosol]. choline transport via proton symport, reversible, periplasmatic, no gene assigned.
- Citrate [extracellular space] <-> Citrate [periplasm]. Citrate diffusion extracellular to periplasm, no gene assigned.
- Citrate [periplasm] + Succinate [cytosol] <-> Citrate [cytosol] + Succinate [periplasm]. Citrate transport via succinate antiport, periplasmatic, no gene assigned.
- 2 H+ [periplasm] + Succinate [periplasm] -> 2 H+ [cytosol] + Succinate [cytosol]. succinate transport via proton symport (2 H), periplasmatic, no gene assigned.
- Succinate [cytosol] <-> Succinate [periplasm]. Succinate transport via diffusion, periplasmatic, no gene assigned.
- 3 H+ [periplasm] + Succinate [periplasm] -> 3 H+ [cytosol] + Succinate [cytosol]. Succintate transport via proton symport (3 H), periplasmatic, no gene assigned.
- Succinate [extracellular space] <-> Succinate [periplasm]. Succinate diffusion extracellular to periplasm, no gene assigned.
- Carboxycelecoxib Glucuronide [extracellular space] <-> Carboxycelecoxib Glucuronide [periplasm]. Carboxycelecoxib Glucuronide diffusion extracellular to periplasm, no gene assigned.
- Carboxycelecoxib Glucuronide [periplasm] + H+ [periplasm] -> Carboxycelecoxib Glucuronide [cytosol] + H+ [cytosol]. Glucuronate transport in via proton symport Carboxycelecoxib Glucuronide, periplasmatic, no gene assigned.
- Carboxycelecoxib [cytosol] -> Carboxycelecoxib [periplasm]. beta-glucuronidase reaction product export Carboxycelecoxib, periplasmatic, no gene assigned.
- Carboxycelecoxib [extracellular space] <-> Carboxycelecoxib [periplasm]. Carboxycelecoxib diffusion extracellular to periplasm, no gene assigned.
- Celecoxib Glucuronide [extracellular space] <-> Celecoxib Glucuronide [periplasm]. Celecoxib Glucuronide diffusion extracellular to periplasm, no gene assigned.
- Celecoxib Glucuronide [periplasm] + H+ [periplasm] -> Celecoxib Glucuronide [cytosol] + H+ [cytosol]. Glucuronate transport in via proton symport Celecoxib Glucuronide, periplasmatic, no gene assigned.
- Celecoxib [cytosol] -> Celecoxib [periplasm]. beta-glucuronidase reaction product export Celecoxib, periplasmatic, no gene assigned.
- Celecoxib [extracellular space] <-> Celecoxib [periplasm]. Celecoxib diffusion extracellular to periplasm, no gene assigned.
- Clopidogrel Carboxylic Acid [cytosol] -> Clopidogrel Carboxylic Acid [periplasm]. beta-glucuronidase reaction product export Clopidogrel Carboxylic Acid, periplasmatic, no gene assigned.
- Clopidogrel Carboxylic Acid [extracellular space] <-> Clopidogrel Carboxylic Acid [periplasm]. Clopidogrel Carboxylic Acid diffusion extracellular to periplasm, no gene assigned.
- Clopidogrel Acyl-Beta-D-Glucuronide [extracellular space] <-> Clopidogrel Acyl-Beta-D-Glucuronide [periplasm]. Clopidogrel Acyl-Beta-D-Glucuronide diffusion extracellular to periplasm, no gene assigned.
- Clopidogrel Acyl-Beta-D-Glucuronide [periplasm] + H+ [periplasm] -> Clopidogrel Acyl-Beta-D-Glucuronide [cytosol] + H+ [cytosol]. Glucuronate transport in via proton symport Clopidogrel Acyl-Beta-D-Glucuronide, periplasmatic, no gene assigned.
- Chloride [extracellular space] <-> Chloride [periplasm]. Chloride diffusion extracellular to periplasm, no gene assigned.
- Chloride [periplasm] <-> Chloride [cytosol]. Major Facilitator(MFS) TCDB:2.A.1.14.6, periplasmatic, no gene assigned.
- CO2 [extracellular space] <-> CO2 [periplasm]. carbon dioxide diffusion extracellular to periplasm, no gene assigned.
- CO2 [periplasm] <-> CO2 [cytosol]. CO2 Transporter via Diffusion, periplasmatic, no gene assigned.
- Co2+ [extracellular space] <-> Co2+ [periplasm]. Co2+ diffusion extracellular to periplasm, no gene assigned.
- Co2+ [cytosol] <-> Co2+ [periplasm]. cobalt transport in/out via permease (no H+), periplasmatic, no gene assigned.
- L-Carnitine [extracellular space] <-> L-Carnitine [periplasm]. L-Carnitine diffusion extracellular to periplasm, no gene assigned.
- L-Carnitine [periplasm] + gamma-butyrobetaine [cytosol] <-> L-Carnitine [cytosol] + gamma-butyrobetaine [periplasm]. Carnitine/butyrobetaine antiporter, periplasmatic, no gene assigned.
- gamma-butyrobetaine [extracellular space] <-> gamma-butyrobetaine [periplasm]. gamma-butyrobetaine diffusion extracellular to periplasm, no gene assigned.
- cerivastatin-M1 [cytosol] -> cerivastatin-M1 [periplasm]. beta-glucuronidase reaction product export cerivastatin-M1, periplasmatic, no gene assigned.
- cerivastatin-M1 [extracellular space] <-> cerivastatin-M1 [periplasm]. cerivastatin-M1 diffusion extracellular to periplasm, no gene assigned.
- cerivastatin-M23 [cytosol] -> cerivastatin-M23 [periplasm]. beta-glucuronidase reaction product export cerivastatin-M23, periplasmatic, no gene assigned.
- cerivastatin-M23 [extracellular space] <-> cerivastatin-M23 [periplasm]. cerivastatin-M23 diffusion extracellular to periplasm, no gene assigned.
- cytosine [extracellular space] <-> cytosine [periplasm]. cytosine diffusion extracellular to periplasm, no gene assigned.
- cytosine [periplasm] + H+ [periplasm] -> cytosine [cytosol] + H+ [cytosol]. cytosine transport in via proton symport, periplasmatic, no gene assigned.
- crotonobetaine [extracellular space] <-> crotonobetaine [periplasm]. crotonobetaine diffusion extracellular to periplasm, no gene assigned.
- crotonobetaine [cytosol] -> crotonobetaine [periplasm]. Crotonobetaine transport, periplasmatic, no gene assigned.

Subsystem: Transport, periplasmatic